# Microbial metabolism in diverse environments - Burkholderia cenocepacia J2315 (part 1 of 3)
KEGG pathway bcj01120
Organism: Burkholderia cenocepacia J2315 (Prokaryotes > Bacteria > Betaproteobacteria > Burkholderia)
Derived from the reference map by orthology, which does not show that the pathway is active here.
Class: Pathway map

Pentose phosphate pathway (Pentose phosphate cycle) (module M00004, complete in this genome):
Step 1: beta-D-Glucose 6-phosphate <=> D-Glucono-1,5-lactone 6-phosphate. beta-D-Glucose 6-phosphate + NADP+ <=> D-Glucono-1,5-lactone 6-phosphate + NADPH + H+ (R02736, EC 1.1.1.363, 1.1.1.49). Catalysed by glucose-6-phosphate 1-dehydrogenase: zwf (BCAL3042), zwf (BCAM2600). Alternatively: beta-D-Glucose 6-phosphate + NAD+ <=> D-Glucono-1,5-lactone 6-phosphate + NADH + H+ (R10907, EC 1.1.1.363). Catalysed by glucose-6-phosphate 1-dehydrogenase: zwf.
Step 2: D-Glucono-1,5-lactone 6-phosphate <=> 6-Phospho-D-gluconate. D-Glucono-1,5-lactone 6-phosphate + H2O <=> 6-Phospho-D-gluconate (R02035, EC 3.1.1.31). Catalysed by 6-phosphogluconolactonase: pgl (BCAL3043); 6-phosphogluconolactonase: BCAL2263, BCAL2418.
Step 3: 6-Phospho-D-gluconate <=> D-Ribulose 5-phosphate. 6-Phospho-D-gluconate + NADP+ <=> D-Ribulose 5-phosphate + CO2 + NADPH + H+ (R01528, EC 1.1.1.44). Catalysed by 6-phosphogluconate dehydrogenase: gnd (BCAM0941). Alternatively: 6-Phospho-D-gluconate + NAD+ <=> D-Ribulose 5-phosphate + CO2 + NADH + H+ (R10221, EC 1.1.1.343). Catalysed by 6-phosphogluconate dehydrogenase: gnd.
Step 4: D-Ribulose 5-phosphate <=> D-Xylulose 5-phosphate (R01529, EC 5.1.3.1). Catalysed by ribulose-phosphate 3-epimerase: BCAL0401.
Step 5: From the product of step 3: D-Ribulose 5-phosphate <=> D-Ribose 5-phosphate. D-Ribose 5-phosphate <=> D-Ribulose 5-phosphate (R01056, EC 5.3.1.6). Catalysed by ribose 5-phosphate isomerase A: rpiA (BCAL1556).
Step 6: D-Ribose 5-phosphate + D-Xylulose 5-phosphate <=> Sedoheptulose 7-phosphate + D-Glyceraldehyde 3-phosphate. Sedoheptulose 7-phosphate + D-Glyceraldehyde 3-phosphate <=> D-Ribose 5-phosphate + D-Xylulose 5-phosphate (R01641, EC 2.2.1.1). Catalysed by transketolase: tktA (BCAL3389).
Step 7: Sedoheptulose 7-phosphate + D-Glyceraldehyde 3-phosphate <=> D-Erythrose 4-phosphate + D-Fructose 6-phosphate (R08575, EC 2.2.1.2). Catalysed by transaldolase: talB (BCAL2433).
Step 8: D-Erythrose 4-phosphate + D-Xylulose 5-phosphate <=> D-Fructose 6-phosphate + D-Glyceraldehyde 3-phosphate. D-Fructose 6-phosphate + D-Glyceraldehyde 3-phosphate <=> D-Erythrose 4-phosphate + D-Xylulose 5-phosphate (R01067, EC 2.2.1.1). Catalysed by transketolase: tktA.
Step 9: D-Fructose 6-phosphate <=> alpha-D-Glucose 6-phosphate. alpha-D-Glucose 6-phosphate <=> D-Fructose 6-phosphate (R13199, EC 5.3.1.9). Catalysed by glucose-6-phosphate isomerase: pgi (BCAL1990).
Step 10: alpha-D-Glucose 6-phosphate <=> beta-D-Glucose 6-phosphate (R02739, EC 5.3.1.9). Catalysed by glucose-6-phosphate isomerase: pgi.

Methylcitrate cycle (module M00982, complete in this genome):
Step 1: Oxaloacetate + Propanoyl-CoA <=> 2-Methylcitrate. 2-Methylcitrate + CoA <=> Propanoyl-CoA + Oxaloacetate + H2O (R00931, EC 2.3.3.5). Catalysed by 2-methylcitrate synthase: prpC (BCAM2702).
Step 2: 2-Methylcitrate <=> 2-Methyl-trans-aconitate. 2-Methylcitrate <=> 2-Methyl-trans-aconitate + H2O (R11263, EC 4.2.1.117). Catalysed by 2-methylcitrate dehydratase (2-methyl-trans-aconitate forming): acnA (BCAM2701).
Step 3: 2-Methyl-trans-aconitate <=> (Z)-But-2-ene-1,2,3-tricarboxylate (R11264, EC 5.3.3.-). Catalysed by 2-methylaconitate isomerase: BCAM2700.
  Alternative to steps 2-3: 2-Methylcitrate <=> (Z)-But-2-ene-1,2,3-tricarboxylate. 2-Methylcitrate <=> (Z)-But-2-ene-1,2,3-tricarboxylate + H2O (R04424, EC 4.2.1.79). Catalysed by 2-methylcitrate dehydratase: prpD (BCAM0962).
Step 4: (Z)-But-2-ene-1,2,3-tricarboxylate <=> (2S,3R)-3-Hydroxybutane-1,2,3-tricarboxylate. (2S,3R)-3-Hydroxybutane-1,2,3-tricarboxylate <=> (Z)-But-2-ene-1,2,3-tricarboxylate + H2O (R04425, EC 4.2.1.99). Catalysed by aconitate hydratase 2 / 2-methylisocitrate dehydratase: acnB (BCAM1833); aconitate hydratase A / 2-methylisocitrate dehydratase: citB (BCAM0961).
Step 5: (2S,3R)-3-Hydroxybutane-1,2,3-tricarboxylate <=> Succinate. (2S,3R)-3-Hydroxybutane-1,2,3-tricarboxylate <=> Pyruvate + Succinate (R00409, EC 4.1.3.30). Catalysed by isocitrate/methylisocitrate lyase: aceA (BCAL2118), BCAM1588; methylisocitrate lyase: prpB (BCAM2703).
Step 6: Succinate <=> Fumarate. Quinone + Succinate <=> Hydroquinone + Fumarate (R02164, EC 1.3.5.1). Catalysed by succinate dehydrogenase flavoprotein subunit: sdhA (BCAM0969); succinate dehydrogenase iron-sulfur subunit: sdhB (BCAM0970); succinate dehydrogenase cytochrome b subunit: BCAM0967; succinate dehydrogenase membrane anchor subunit: BCAM0968.
Step 7: Fumarate <=> (S)-Malate. (S)-Malate <=> Fumarate + H2O (R01082, EC 4.2.1.2). Catalysed by fumarate hydratase, class I: BCAL2287; fumarate hydratase, class II: fumC (BCAL2908).
Step 8: (S)-Malate <=> Oxaloacetate. (S)-Malate + NAD+ <=> Oxaloacetate + NADH + H+ (R00342, EC 1.1.1.37). Catalysed by malate dehydrogenase: mdh (BCAM0965). Alternatively: (S)-Malate + Quinone <=> Oxaloacetate + Hydroquinone (R00361, EC 1.1.5.4). Catalysed by malate dehydrogenase (quinone): mqo (BCAM0175).

Nicotinate degradation, nicotinate => fumarate (module M00622, complete in this genome):
Step 1: Nicotinate <=> 6-Hydroxynicotinate. Nicotinate + H2O + 2 Ferricytochrome <=> 6-Hydroxynicotinate + 2 Ferrocytochrome + 2 H+ (R09473, EC 1.17.2.1). Catalysed by nicotinate dehydrogenase subunit A: BCAM1147; nicotinate dehydrogenase subunit B: BCAM1140, BCAM1148.
Step 2: 6-Hydroxynicotinate <=> 2,5-Dihydroxypyridine. 6-Hydroxynicotinate + NADH + Oxygen + H+ <=> 2,5-Dihydroxypyridine + NAD+ + CO2 + H2O (R08764, EC 1.14.13.114). Catalysed by 6-hydroxynicotinate 3-monooxygenase: BCAM1146.
Step 3: 2,5-Dihydroxypyridine <=> N-Formylmaleamic acid. 2,5-Dihydroxypyridine + Oxygen <=> N-Formylmaleamic acid (R09125, EC 1.13.11.9). Catalysed by 2,5-dihydroxypyridine 5,6-dioxygenase: BCAM1142.
Step 4: N-Formylmaleamic acid <=> Maleamate. N-Formylmaleamic acid + H2O <=> Maleamate + Formate (R09126, EC 3.5.1.106). Catalysed by N-formylmaleamate deformylase: BCAM1143.
Step 5: Maleamate <=> Maleic acid. Maleic acid + Ammonia <=> Maleamate + H2O (R03540, EC 3.5.1.107). Catalysed by maleamate amidohydrolase: BCAM1141.
Step 6: Maleic acid <=> Fumarate (R01087, EC 5.2.1.1). Catalysed by maleate isomerase: BCAL1155, BCAM1144, BCAM2273.

Homoprotocatechuate degradation, homoprotocatechuate => 2-oxohept-3-enedioate (module M00533, complete in this genome):
Step 1: 3,4-Dihydroxyphenylacetate <=> 2-Hydroxy-5-carboxymethylmuconate semialdehyde. 3,4-Dihydroxyphenylacetate + Oxygen <=> 2-Hydroxy-5-carboxymethylmuconate semialdehyde (R03303, EC 1.13.11.15). Catalysed by 3,4-dihydroxyphenylacetate 2,3-dioxygenase: hpaD (BCAM1369).
Step 2: 2-Hydroxy-5-carboxymethylmuconate semialdehyde <=> 5-Carboxymethyl-2-hydroxymuconate. 2-Hydroxy-5-carboxymethylmuconate semialdehyde + NAD+ + H2O <=> 5-Carboxymethyl-2-hydroxymuconate + NADH + H+ (R04418, EC 1.2.1.60). Catalysed by 5-carboxymethyl-2-hydroxymuconic-semialdehyde dehydrogenase: hpaE (BCAM1368).
Step 3: 5-Carboxymethyl-2-hydroxymuconate <=> 5-Carboxy-2-oxohept-3-enedioate (R04379, EC 5.3.3.10). Catalysed by 5-carboxymethyl-2-hydroxymuconate isomerase: hpaF (BCAM1370).
Step 4: 5-Carboxy-2-oxohept-3-enedioate <=> 2-Hydroxyhepta-2,4-dienedioate. 5-Carboxy-2-oxohept-3-enedioate <=> 2-Hydroxyhepta-2,4-dienedioate + CO2 (R04380, EC 4.1.1.68). Catalysed by 5-oxopent-3-ene-1,2,5-tricarboxylate decarboxylase / 2-hydroxyhepta-2,4-diene-1,7-dioate isomerase: hpaG (BCAM1366), hpaG' (BCAM1367).
Step 5: 2-Hydroxyhepta-2,4-dienedioate <=> 2-Oxohept-3-enedioate. 2-Oxohept-3-enedioate <=> 2-Hydroxyhepta-2,4-dienedioate (R04134, EC 5.3.3.-). Catalysed by 5-oxopent-3-ene-1,2,5-tricarboxylate decarboxylase / 2-hydroxyhepta-2,4-diene-1,7-dioate isomerase: hpaG, hpaG'.

Entner-Doudoroff pathway, glucose-6P => glyceraldehyde-3P + pyruvate (module M00008, complete in this genome):
Step 1: beta-D-Glucose 6-phosphate <=> D-Glucono-1,5-lactone 6-phosphate. Reaction R02736 (zwf), as in step 1 of module M00004.
Step 2: D-Glucono-1,5-lactone 6-phosphate <=> 6-Phospho-D-gluconate. Reaction R02035 (pgl, BCAL2263, BCAL2418), as in step 2 of module M00004.
Step 3: 6-Phospho-D-gluconate <=> 2-Dehydro-3-deoxy-6-phospho-D-gluconate. 6-Phospho-D-gluconate <=> 2-Dehydro-3-deoxy-6-phospho-D-gluconate + H2O (R02036, EC 4.2.1.12). Catalysed by phosphogluconate dehydratase: edd (BCAL3367).
Step 4: 2-Dehydro-3-deoxy-6-phospho-D-gluconate <=> D-Glyceraldehyde 3-phosphate + Pyruvate (R05605, EC 4.1.2.14). Catalysed by 2-dehydro-3-deoxyphosphogluconate aldolase / (4S)-4-hydroxy-2-oxoglutarate aldolase: eda (BCAL3366).

Assimilatory sulfate reduction, sulfate => H2S (module M00176, complete in this genome):
Step 1: Sulfate <=> Adenylyl sulfate. ATP + Sulfate <=> Diphosphate + Adenylyl sulfate (R00529, EC 2.7.7.4). Catalysed by bifunctional enzyme CysN/CysC: cysNC (BCAL2260); sulfate adenylyltransferase subunit 1: cysN (BCAL2681); sulfate adenylyltransferase subunit 2: cysD2 (BCAL2259), cysD1 (BCAL2682).
Step 2: Adenylyl sulfate <=> 3'-Phosphoadenylyl sulfate. ATP + Adenylyl sulfate <=> ADP + 3'-Phosphoadenylyl sulfate (R00509, EC 2.7.1.25). Catalysed by adenylylsulfate kinase: cysC (BCAL3216); bifunctional enzyme CysN/CysC: cysNC.
Step 3: 3'-Phosphoadenylyl sulfate <=> Sulfite. Thioredoxin + 3'-Phosphoadenylyl sulfate <=> Thioredoxin disulfide + Sulfite + Adenosine 3',5'-bisphosphate (R02021, EC 1.8.4.8). Catalysed by phosphoadenosine phosphosulfate reductase: cysH (BCAL2683).
Step 4: Sulfite <=> Hydrogen sulfide. Hydrogen sulfide + 3 NADP+ + 3 H2O <=> Sulfite + 3 NADPH + 3 H+ (R00858, EC 1.8.1.2). Catalysed by sulfite reductase (NADPH) flavoprotein alpha-component: BCAM1683; sulfite reductase (NADPH) hemoprotein beta-component: cysI (BCAL2685), BCAM1676.

Catechol ortho-cleavage, catechol => 3-oxoadipate (module M00568, complete in this genome):
Step 1: Catechol <=> cis,cis-Muconate. Catechol + Oxygen <=> cis,cis-Muconate (R00817, EC 1.13.11.1). Catalysed by catechol 1,2-dioxygenase: catA1 (BCAM0804), catA2 (BCAS0497).
Step 2: cis,cis-Muconate <=> (S)-5-Oxo-2,5-dihydrofuran-2-acetate (R06989, EC 5.5.1.1). Catalysed by muconate cycloisomerase: catB1 (BCAM0805), catB2 (BCAS0498).
Step 3: (S)-5-Oxo-2,5-dihydrofuran-2-acetate <=> 2-Oxo-2,3-dihydrofuran-5-acetate (R06990, EC 5.3.3.4). Catalysed by muconolactone D-isomerase: catC (BCAM0803).
Step 4: 2-Oxo-2,3-dihydrofuran-5-acetate <=> 3-Oxoadipate. 2-Oxo-2,3-dihydrofuran-5-acetate + H2O <=> 3-Oxoadipate (R02991, EC 3.1.1.24). Catalysed by 3-oxoadipate enol-lactonase: BCAM0061.

Ectoine degradation, ectoine => aspartate (module M00919, complete in this genome):
Step 1: Ectoine <=> N(alpha)-Acetyl-L-2,4-diaminobutyrate. Ectoine + H2O <=> N(alpha)-Acetyl-L-2,4-diaminobutyrate (R09800, EC 3.5.4.44). Catalysed by ectoine hydrolase: BCAS0027.
Step 2: N(alpha)-Acetyl-L-2,4-diaminobutyrate <=> L-2,4-Diaminobutanoate. N(alpha)-Acetyl-L-2,4-diaminobutyrate + H2O <=> L-2,4-Diaminobutanoate + Acetate (R09801, EC 3.5.1.125). Catalysed by N2-acetyl-L-2,4-diaminobutanoate deacetylase: BCAS0028.
Step 3: L-2,4-Diaminobutanoate <=> L-Aspartate 4-semialdehyde. L-Glutamate + L-Aspartate 4-semialdehyde <=> 2-Oxoglutarate + L-2,4-Diaminobutanoate (R06977, EC 2.6.1.76). Catalysed by L-2,4-diaminobutyrate transaminase: BCAS0031.
Step 4: L-Aspartate 4-semialdehyde <=> L-Aspartate. L-Aspartate 4-semialdehyde + NAD+ + H2O <=> L-Aspartate + NADH + H+ (R09805, EC 1.2.1.-). Catalysed by aspartate-semialdehyde dehydrogenase: BCAS0030.

Anthranilate degradation, anthranilate => catechol (module M00637, complete in this genome):
Step 1: Anthranilate <=> Catechol. Anthranilate + Oxygen + NADH + H+ <=> Catechol + Ammonia + CO2 + NAD+ (R00823, EC 1.14.12.1). Catalysed by anthranilate 1,2-dioxygenase large subunit: BCAM0810; anthranilate 1,2-dioxygenase small subunit: BCAM0811; anthranilate 1,2-dioxygenase ferredoxin component: BCAM0812; anthranilate 1,2-dioxygenase ferredoxin reductase component: BCAM0813. Alternatively: Anthranilate + Oxygen + NADPH + H+ <=> Catechol + Ammonia + CO2 + NADP+ (R00825, EC 1.14.12.1). Catalysed by anthranilate 1,2-dioxygenase large subunit: BCAM0810; anthranilate 1,2-dioxygenase small subunit: BCAM0811; anthranilate 1,2-dioxygenase ferredoxin component: BCAM0812; anthranilate 1,2-dioxygenase ferredoxin reductase component: BCAM0813.

Phosphate acetyltransferase-acetate kinase pathway, acetyl-CoA => acetate (module M00579, complete in this genome):
Step 1: Acetyl-CoA <=> Acetyl phosphate. Acetyl-CoA + Orthophosphate <=> CoA + Acetyl phosphate (R00230, EC 2.3.1.8). Catalysed by phosphate acetyltransferase: BCAM0298, BCAM1181.
Step 2: Acetyl phosphate <=> Acetate. ATP + Acetate <=> ADP + Acetyl phosphate (R00315, EC 2.7.2.1). Catalysed by acetate kinase: BCAM0293.

Catechol meta-cleavage, catechol => acetyl-CoA / 4-methylcatechol => propanoyl-CoA (module M00569, partly present):
Step 1: Catechol <=> 2-Hydroxymuconate semialdehyde. Reaction R00816. No gene is listed for this step.
Step 2: 2-Hydroxymuconate semialdehyde <=> 2-Hydroxymuconate. 2-Hydroxymuconate semialdehyde + NAD+ + H2O <=> 2-Hydroxymuconate + NADH + H+ (R02762, EC 1.2.1.85). Catalysed by aminomuconate-semialdehyde/2-hydroxymuconate-6-semialdehyde dehydrogenase: nbaE (BCAM2132).
Step 3: 2-Hydroxymuconate <=> gamma-Oxalocrotonate (R03966, EC 5.3.2.6). Catalysed by 4-oxalocrotonate tautomerase: BCAM0646, BCAM0887, BCAM1821, BCAS0173.
Step 4: gamma-Oxalocrotonate <=> 2-Hydroxy-2,4-pentadienoate. gamma-Oxalocrotonate <=> 2-Hydroxy-2,4-pentadienoate + CO2 (R02602, EC 4.1.1.77). Catalysed by 2-oxo-3-hexenedioate decarboxylase: BCAM2123.
Step 5: 2-Hydroxy-2,4-pentadienoate <=> 4-Hydroxy-2-oxopentanoate. 2-Hydroxy-2,4-pentadienoate + H2O <=> 4-Hydroxy-2-oxopentanoate (R02601, EC 4.2.1.80). Catalysed by 2-keto-4-pentenoate hydratase: mhpD (BCAM2124); 2-oxopent-4-enoate/cis-2-oxohex-4-enoate hydratase: BCAM1613.
Step 6: 4-Hydroxy-2-oxopentanoate <=> Pyruvate + Acetaldehyde. Acetaldehyde + Pyruvate <=> 4-Hydroxy-2-oxopentanoate (R00750, EC 4.1.3.39). Catalysed by 4-hydroxy 2-oxovalerate aldolase: BCAM2121; 4-hydroxy-2-oxovalerate/4-hydroxy-2-oxohexanoate aldolase: bphI (BCAM1615).
Step 7: Acetaldehyde <=> Acetyl-CoA. Acetaldehyde + CoA + NAD+ <=> Acetyl-CoA + NADH + H+ (R00228, EC 1.2.1.10). Catalysed by acetaldehyde dehydrogenase: BCAM2122; acetaldehyde/propanal dehydrogenase: mhpF (BCAM1614).
Step 8: New starting compound: 4-Methylcatechol <=> 2-Hydroxy-5-methyl-cis,cis-muconic semialdehyde. Reaction R05295. No gene is listed for this step.
Step 9: 2-Hydroxy-5-methyl-cis,cis-muconic semialdehyde <=> 2-Hydroxy-5-methyl-cis,cis-muconate. 2-Hydroxy-5-methyl-cis,cis-muconic semialdehyde + NAD+ + H2O <=> 2-Hydroxy-5-methyl-cis,cis-muconate + NADH + H+ (R05353, EC 1.2.1.85). Catalysed by aminomuconate-semialdehyde/2-hydroxymuconate-6-semialdehyde dehydrogenase: nbaE.
Step 10: 2-Hydroxy-5-methyl-cis,cis-muconate <=> 2-Oxo-5-methyl-cis-muconate (R05389, EC 5.3.2.6). Catalysed by 4-oxalocrotonate tautomerase: BCAM0646, BCAM0887, BCAM1821, BCAS0173.
Step 11: 2-Oxo-5-methyl-cis-muconate <=> 2-Hydroxy-cis-hex-2,4-dienoate. 2-Oxo-5-methyl-cis-muconate <=> 2-Hydroxy-cis-hex-2,4-dienoate + CO2 (R05374, EC 4.1.1.77). Catalysed by 2-oxo-3-hexenedioate decarboxylase: BCAM2123.
Step 12: 2-Hydroxy-cis-hex-2,4-dienoate <=> 4-Hydroxy-2-oxohexanoic acid. 2-Hydroxy-cis-hex-2,4-dienoate + H2O <=> 4-Hydroxy-2-oxohexanoic acid (R05864, EC 4.2.1.132). Catalysed by 2-oxopent-4-enoate/cis-2-oxohex-4-enoate hydratase: BCAM1613.
Step 13: 4-Hydroxy-2-oxohexanoic acid <=> Pyruvate + Propanal. Propanal + Pyruvate <=> 4-Hydroxy-2-oxohexanoic acid (R05298, EC 4.1.3.43). Catalysed by 4-hydroxy-2-oxovalerate/4-hydroxy-2-oxohexanoate aldolase: bphI.
Step 14: Propanal <=> Propanoyl-CoA. Propanal + NAD+ + CoA <=> Propanoyl-CoA + NADH + H+ (R09097, EC 1.2.1.87). Catalysed by acetaldehyde/propanal dehydrogenase: mhpF.

Reductive pentose phosphate cycle (Calvin cycle) (module M00165, partly present):
Step 1: CO2 + D-Ribulose 1,5-bisphosphate <=> 3-Phospho-D-glycerate. Reaction R00024. No gene is listed for this step.
Step 2: 3-Phospho-D-glycerate <=> 3-Phospho-D-glyceroyl phosphate. ATP + 3-Phospho-D-glycerate <=> ADP + 3-Phospho-D-glyceroyl phosphate (R01512, EC 2.7.2.3). Catalysed by phosphoglycerate kinase: pgk (BCAL2841).
Step 3: 3-Phospho-D-glyceroyl phosphate <=> D-Glyceraldehyde 3-phosphate. D-Glyceraldehyde 3-phosphate + Orthophosphate + NAD+ <=> 3-Phospho-D-glyceroyl phosphate + NADH + H+ (R01061, EC 1.2.1.12). Catalysed by glyceraldehyde 3-phosphate dehydrogenase (phosphorylating): gapA (BCAL3388).
Step 4: D-Glyceraldehyde 3-phosphate <=> Glycerone phosphate (R01015, EC 5.3.1.1). Catalysed by triosephosphate isomerase (TIM): tpiA (BCAL2346).
Step 5: D-Glyceraldehyde 3-phosphate + Glycerone phosphate <=> D-Fructose 1,6-bisphosphate. D-Fructose 1,6-bisphosphate <=> Glycerone phosphate + D-Glyceraldehyde 3-phosphate (R01068, EC 4.1.2.13). Catalysed by fructose-bisphosphate aldolase, class II: cbbA (BCAL2839).
Step 6: D-Fructose 1,6-bisphosphate <=> D-Fructose 6-phosphate. D-Fructose 1,6-bisphosphate + H2O <=> D-Fructose 6-phosphate + Orthophosphate (R00762, EC 3.1.3.11). Catalysed by fructose-1,6-bisphosphatase I: fbp (BCAL2994).
Step 7: D-Fructose 6-phosphate + D-Glyceraldehyde 3-phosphate <=> D-Erythrose 4-phosphate + D-Xylulose 5-phosphate. Reaction R01067 (tktA), as in step 8 of module M00004.
Step 8: D-Erythrose 4-phosphate + Glycerone phosphate <=> Sedoheptulose 1,7-bisphosphate. Sedoheptulose 1,7-bisphosphate <=> Glycerone phosphate + D-Erythrose 4-phosphate (R01829, EC 4.1.2.13). Catalysed by fructose-bisphosphate aldolase, class II: cbbA.
Step 9: From the product of step 7: D-Erythrose 4-phosphate + D-Fructose 6-phosphate <=> Sedoheptulose 7-phosphate + D-Glyceraldehyde 3-phosphate. Reaction R08575 (talB), as in step 7 of module M00004.
Step 10: From the product of step 8: Sedoheptulose 1,7-bisphosphate <=> Sedoheptulose 7-phosphate. Reaction R01845. No gene is listed for this step.
Step 11: Sedoheptulose 7-phosphate + D-Glyceraldehyde 3-phosphate <=> D-Ribose 5-phosphate + D-Xylulose 5-phosphate. Reaction R01641 (tktA), as in step 6 of module M00004.
Step 12: D-Ribose 5-phosphate <=> D-Ribulose 5-phosphate. Reaction R01056 (rpiA), as in step 5 of module M00004.
Step 13: From the product of step 11: D-Xylulose 5-phosphate <=> D-Ribulose 5-phosphate. Reaction R01529 (BCAL0401), as in step 4 of module M00004.
Step 14: D-Ribulose 5-phosphate <=> D-Ribulose 1,5-bisphosphate. Reaction R01523. No gene is listed for this step.

Reductive citrate cycle (Arnon-Buchanan cycle) (module M00173, partly present):
Step 1: Acetyl-CoA <=> Pyruvate. Reaction R01196 or R10866. No gene is listed for this step.
Step 2: Pyruvate <=> Phosphoenolpyruvate. ATP + Pyruvate + H2O <=> AMP + Phosphoenolpyruvate + Orthophosphate (R00199, EC 2.7.9.2). Catalysed by pyruvate, water dikinase: ppsA (BCAL2074).
Step 3: Phosphoenolpyruvate <=> Oxaloacetate. Orthophosphate + Oxaloacetate <=> H2O + Phosphoenolpyruvate + CO2 (R00345, EC 4.1.1.31). Catalysed by phosphoenolpyruvate carboxylase: BCAL2631.
Step 4: Oxaloacetate <=> (S)-Malate. Reaction R00342 (mdh), as in step 8 of module M00982.
Step 5: (S)-Malate <=> Fumarate. Reaction R01082 (BCAL2287, fumC), as in step 7 of module M00982.
Step 6: Fumarate <=> Succinate. Reaction R02164 (sdhA, sdhB, BCAM0967, BCAM0968), as in step 6 of module M00982.
Step 7: Succinate <=> Succinyl-CoA. ATP + Succinate + CoA <=> ADP + Orthophosphate + Succinyl-CoA (R00405, EC 6.2.1.5). Catalysed by succinyl-CoA synthetase alpha subunit: sucD (BCAL0957); succinyl-CoA synthetase beta subunit: sucC (BCAL0956).
Step 8: Succinyl-CoA <=> 2-Oxoglutarate. Reaction R01197. No gene is listed for this step.
Step 9: 2-Oxoglutarate <=> Isocitrate. Isocitrate + NADP+ <=> 2-Oxoglutarate + CO2 + NADPH + H+ (R00267, EC 1.1.1.42). Catalysed by isocitrate dehydrogenase: BCAL2735, BCAL2736.
Step 10: Isocitrate <=> cis-Aconitate. Isocitrate <=> cis-Aconitate + H2O (R01900, EC 4.2.1.3). Catalysed by aconitate hydratase: citB; aconitate hydratase 2 / 2-methylisocitrate dehydratase: acnB.
Step 11: cis-Aconitate <=> Citrate. Citrate <=> cis-Aconitate + H2O (R01325, EC 4.2.1.3). Catalysed by aconitate hydratase: citB; aconitate hydratase 2 / 2-methylisocitrate dehydratase: acnB.
Step 12: Citrate <=> (3S)-Citryl-CoA. Reaction R01322. No gene is listed for this step.
Step 13: (3S)-Citryl-CoA <=> Oxaloacetate + Acetyl-CoA. Reaction R00354. No gene is listed for this step.

Phenylacetate degradation, phenylaxetate => acetyl-CoA/succinyl-CoA (module M00878, partly present):
Step 1: Phenylacetic acid <=> Phenylacetyl-CoA. ATP + Phenylacetic acid + CoA <=> AMP + Diphosphate + Phenylacetyl-CoA (R02539, EC 6.2.1.30). Catalysed by phenylacetate-CoA ligase: paaK (BCAL0404), paaK (BCAM1711).
Step 2: Phenylacetyl-CoA <=> 2-(1,2-Epoxy-1,2-dihydrophenyl)acetyl-CoA. Phenylacetyl-CoA + Oxygen + NADPH + H+ <=> 2-(1,2-Epoxy-1,2-dihydrophenyl)acetyl-CoA + H2O + NADP+ (R09838, EC 1.14.13.149). Catalysed by ring-1,2-phenylacetyl-CoA epoxidase subunit PaaA: paaA (BCAL0216); ring-1,2-phenylacetyl-CoA epoxidase subunit PaaB: paaB (BCAL0215); ring-1,2-phenylacetyl-CoA epoxidase subunit PaaC: paaC (BCAL0214); ring-1,2-phenylacetyl-CoA epoxidase subunit PaaD: paaD (BCAL0213); ring-1,2-phenylacetyl-CoA epoxidase subunit PaaE: paaE (BCAL0212).
Step 3: 2-(1,2-Epoxy-1,2-dihydrophenyl)acetyl-CoA <=> 2-Oxepin-2(3H)-ylideneacetyl-CoA (R09837, EC 5.3.3.18). Catalysed by 2-(1,2-epoxy-1,2-dihydrophenyl)acetyl-CoA isomerase: paaG (BCAL0406).
Step 4: 2-Oxepin-2(3H)-ylideneacetyl-CoA <=> 3-Oxo-5,6-dehydrosuberyl-CoA semialdehyde. Reaction R09836. No gene is listed for this step.
Step 5: 3-Oxo-5,6-dehydrosuberyl-CoA semialdehyde <=> 3-Oxo-5,6-dehydrosuberyl-CoA. Reaction R09820. No gene is listed for this step.
Step 6: 3-Oxo-5,6-dehydrosuberyl-CoA <=> 5-Carboxy-2-pentenoyl-CoA. 3-Oxo-5,6-dehydrosuberyl-CoA + CoA <=> 5-Carboxy-2-pentenoyl-CoA + Acetyl-CoA (R09839, EC 2.3.1.223). Catalysed by 2-(1,2-epoxy-1,2-dihydrophenyl)acetyl-CoA isomerase: paaG.
Step 7: 5-Carboxy-2-pentenoyl-CoA <=> (3S)-3-Hydroxyadipyl-CoA. 5-Carboxy-2-pentenoyl-CoA + H2O <=> (3S)-3-Hydroxyadipyl-CoA (R06942, EC 4.2.1.17). Catalysed by enoyl-CoA hydratase: paaF (BCAL0409).
Step 8: (3S)-3-Hydroxyadipyl-CoA <=> 3-Oxoadipyl-CoA. (3S)-3-Hydroxyadipyl-CoA + NAD+ <=> 3-Oxoadipyl-CoA + NADH + H+ (R06941, EC 1.1.1.157). Catalysed by 3-hydroxybutyryl-CoA dehydrogenase: BCAM0656, paaH (BCAM1712), hbD (BCAS0607).
Step 9: 3-Oxoadipyl-CoA <=> Succinyl-CoA. Succinyl-CoA + Acetyl-CoA <=> CoA + 3-Oxoadipyl-CoA (R00829, EC 2.3.1.16, 2.3.1.174). Catalysed by acetyl-CoA acyltransferase: BCAL1977, BCAM1623, BCAM1629, BCAL0886; 3-oxoadipyl-CoA thiolase: pcaF (BCAL0407), BCAM2568.

Formaldehyde assimilation, serine pathway (module M00346, partly present):
Step 1: Glycine <=> L-Serine. 5,10-Methylenetetrahydrofolate + Glycine + H2O <=> Tetrahydrofolate + L-Serine (R00945, EC 2.1.2.1). Catalysed by glycine hydroxymethyltransferase: glyA (BCAL3197), glyA (BCAM2326).
Step 2: L-Serine <=> Hydroxypyruvate. Reaction R00588. No gene is listed for this step.
Step 3: Hydroxypyruvate <=> D-Glycerate. D-Glycerate + NAD+ <=> Hydroxypyruvate + NADH + H+ (R01388, EC 1.1.1.29, 1.1.1.81). Catalysed by glycerate dehydrogenase: hprA (BCAL1748); glyoxylate/hydroxypyruvate/2-ketogluconate reductase: BCAL0975, tkrA (BCAL1803), BCAL2895; glyoxylate/hydroxypyruvate reductase: BCAL0632, BCAS0384.
Step 4: D-Glycerate <=> 2-Phospho-D-glycerate. D-Glycerate + ATP <=> 2-Phospho-D-glycerate + ADP (R08572, EC 2.7.1.165). Catalysed by glycerate 2-kinase: glxK (BCAL1181), BCAL1998.
Step 5: 2-Phospho-D-glycerate <=> Phosphoenolpyruvate. 2-Phospho-D-glycerate <=> Phosphoenolpyruvate + H2O (R00658, EC 4.2.1.11). Catalysed by enolase 1/2/3: eno (BCAL2179).
Step 6: Phosphoenolpyruvate <=> Oxaloacetate. Reaction R00345 (BCAL2631), as in step 3 of module M00173.
Step 7: Oxaloacetate <=> (S)-Malate. Reaction R00342 (mdh), as in step 8 of module M00982.
Step 8: (S)-Malate <=> L-Malyl-CoA. Reaction R01256. No gene is listed for this step.
Step 9: L-Malyl-CoA <=> Glyoxylate. Reaction R00473. No gene is listed for this step.
Step 10: Glyoxylate <=> Glycine. Reaction R00588. No gene is listed for this step.

Trans-cinnamate degradation, trans-cinnamate => acetyl-CoA (module M00545, partly present):
Step 1: trans-Cinnamate <=> cis-3-(3-Carboxyethenyl)-3,5-cyclohexadiene-1,2-diol. trans-Cinnamate + Oxygen + NADH + H+ <=> cis-3-(3-Carboxyethenyl)-3,5-cyclohexadiene-1,2-diol + NAD+ (R06783, EC 1.14.12.19). Catalysed by 3-phenylpropionate/trans-cinnamate dioxygenase ferredoxin reductase component: BCAL0923, BCAM1842; 3-phenylpropionate/trans-cinnamate dioxygenase ferredoxin component: BCAL0922, BCAM1854.
Step 2: cis-3-(3-Carboxyethenyl)-3,5-cyclohexadiene-1,2-diol <=> trans-2,3-Dihydroxycinnamate. Reaction R06785. No gene is listed for this step.
Step 3: From the substrate of step 1: trans-Cinnamate => trans-3-Hydroxycinnamate. Reaction R06781. No gene is listed for this step.
Step 4: trans-3-Hydroxycinnamate <=> trans-2,3-Dihydroxycinnamate. trans-3-Hydroxycinnamate + Oxygen + NADH + H+ <=> trans-2,3-Dihydroxycinnamate + H2O + NAD+ (R06787, EC 1.14.13.127). Catalysed by 3-(3-hydroxy-phenyl)propionate hydroxylase: BCAL1339, BCAL2996, BCAL3187, BCAM0077.
Step 5: trans-2,3-Dihydroxycinnamate <=> 2-Hydroxy-6-ketononatrienedioate. Reaction R06788. No gene is listed for this step.
Step 6: 2-Hydroxy-6-ketononatrienedioate <=> 2-Hydroxy-2,4-pentadienoate. Reaction R06789. No gene is listed for this step.
Step 7: 2-Hydroxy-2,4-pentadienoate <=> 4-Hydroxy-2-oxopentanoate. Reaction R02601 (mhpD, BCAM1613), as in step 5 of module M00569.
Step 8: 4-Hydroxy-2-oxopentanoate <=> Acetaldehyde. Reaction R00750 (BCAM2121, bphI), as in step 6 of module M00569.
Step 9: Acetaldehyde <=> Acetyl-CoA. Reaction R00228 (BCAM2122, mhpF), as in step 7 of module M00569.

Benzoate degradation, benzoate => catechol / methylbenzoate => methylcatechol (module M00551, partly present):
Step 1: Benzoate <=> (1R,6S)-1,6-Dihydroxycyclohexa-2,4-diene-1-carboxylate. Benzoate + NADH + H+ + Oxygen <=> (1R,6S)-1,6-Dihydroxycyclohexa-2,4-diene-1-carboxylate + NAD+ (R05621, EC 1.14.12.10). Catalysed by benzoate/toluate 1,2-dioxygenase subunit alpha: benA (BCAS0496); benzoate/toluate 1,2-dioxygenase subunit beta: benB (BCAS0495); benzoate/toluate 1,2-dioxygenase reductase component: benC (BCAS0494).
Step 2: (1R,6S)-1,6-Dihydroxycyclohexa-2,4-diene-1-carboxylate <=> Catechol. Reaction R00813. No gene is listed for this step.
Step 3: New starting compound: Toluate <=> cis-1,2-Dihydroxy-4-methylcyclohexa-3,5-diene-1-carboxylate. Toluate + Oxygen + NADH + H+ <=> cis-1,2-Dihydroxy-4-methylcyclohexa-3,5-diene-1-carboxylate + NAD+ (R05290, EC 1.14.12.-). Catalysed by benzoate/toluate 1,2-dioxygenase subunit alpha: benA; benzoate/toluate 1,2-dioxygenase subunit beta: benB; benzoate/toluate 1,2-dioxygenase reductase component: benC.
Step 4: cis-1,2-Dihydroxy-4-methylcyclohexa-3,5-diene-1-carboxylate <=> 4-Methylcatechol. Reaction R05292. No gene is listed for this step.
Step 5: New starting compound: o-Toluate <=> 1,2-Dihydroxy-6-methylcyclohexa-3,5-dienecarboxylate. o-Toluate + Oxygen + NADH + H+ <=> 1,2-Dihydroxy-6-methylcyclohexa-3,5-dienecarboxylate + NAD+ (R05428, EC 1.14.12.-). Catalysed by benzoate/toluate 1,2-dioxygenase subunit alpha: benA; benzoate/toluate 1,2-dioxygenase subunit beta: benB; benzoate/toluate 1,2-dioxygenase reductase component: benC.
Step 6: 1,2-Dihydroxy-6-methylcyclohexa-3,5-dienecarboxylate <=> 2,3-Dihydroxytoluene. Reaction R05314. No gene is listed for this step.
Step 7: New starting compound: m-Methylbenzoate <=> 1,6-Dihydroxy-5-methylcyclohexa-2,4-dienecarboxylate. m-Methylbenzoate + NADH + Oxygen + H+ <=> 1,6-Dihydroxy-5-methylcyclohexa-2,4-dienecarboxylate + NAD+ (R05665, EC 1.14.12.-). Catalysed by benzoate/toluate 1,2-dioxygenase subunit alpha: benA; benzoate/toluate 1,2-dioxygenase subunit beta: benB; benzoate/toluate 1,2-dioxygenase reductase component: benC.
Step 8: 1,6-Dihydroxy-5-methylcyclohexa-2,4-dienecarboxylate <=> 2,3-Dihydroxytoluene. Reaction R05309. No gene is listed for this step.

Dimethylsulfoniopropionate (DMSP) degradation, demethylation pathway, DMSP => methanethiol (module M00990, partly present):
Step 1: S,S-Dimethyl-beta-propiothetin <=> 3-(Methylthio)propanoate. Reaction R10333. No gene is listed for this step.
Step 2: 3-(Methylthio)propanoate <=> 3-(Methylthio)propanoyl-CoA. ATP + 3-(Methylthio)propanoate + CoA <=> AMP + Diphosphate + 3-(Methylthio)propanoyl-CoA (R10820, EC 6.2.1.44). Catalysed by 3-(methylthio)propionyl---CoA ligase: BCAL1980, BCAM1423.
Step 3: 3-(Methylthio)propanoyl-CoA <=> 3-(Methylthio)acryloyl-CoA. 3-(Methylthio)propanoyl-CoA + Acceptor <=> 3-(Methylthio)acryloyl-CoA + Reduced acceptor (R11130, EC 1.3.99.41). Catalysed by 3-(methylsulfanyl)propanoyl-CoA dehydrogenase: BCAL0884, BCAS0610.
Step 4: 3-(Methylthio)acryloyl-CoA <=> Methanethiol + Acetaldehyde. Reaction R10936. No gene is listed for this step.

Further reactions:
  Acetyl-CoA <=> Malonyl-CoA. ATP + Acetyl-CoA + HCO3- <=> ADP + Orthophosphate + Malonyl-CoA (R00742, EC 6.4.1.2). Catalysed by acetyl-CoA carboxylase, biotin carboxylase subunit: accC (BCAL0660), accC (BCAL3421); acetyl-CoA carboxylase carboxyl transferase subunit alpha: accA (BCAL2148); acetyl-CoA carboxylase carboxyl transferase subunit beta: accD (BCAM0994); acetyl-CoA carboxylase biotin carboxyl carrier protein: BCAL0661, accB (BCAL3420).
  3-Hydroxypropionyl-CoA <=> Propenoyl-CoA. 3-Hydroxypropionyl-CoA <=> Propenoyl-CoA + H2O (R03045, EC 4.2.1.17). Catalysed by enoyl-CoA hydratase: paaF.
  Propenoyl-CoA <=> Propanoyl-CoA. Propanoyl-CoA + NADP+ <=> Propenoyl-CoA + NADPH + H+ (R00919, EC 1.3.1.-). Catalysed by acrylyl-CoA reductase (NADPH): BCAM2594.
  3-Methylfumaryl-CoA <=> (3S)-Citramalyl-CoA. 3-Methylfumaryl-CoA + H2O <=> (3S)-Citramalyl-CoA (R09282, EC 4.2.1.153). Catalysed by 3-methylfumaryl-CoA hydratase: BCAS0019.
  Crotonoyl-CoA <=> (S)-3-Hydroxybutanoyl-CoA. (S)-3-Hydroxybutanoyl-CoA <=> Crotonoyl-CoA + H2O (R03026, EC 4.2.1.17). Catalysed by enoyl-CoA hydratase: paaF.
  (S)-3-Hydroxybutanoyl-CoA <=> Acetoacetyl-CoA. (S)-3-Hydroxybutanoyl-CoA + NAD+ <=> Acetoacetyl-CoA + NADH + H+ (R01975, EC 1.1.1.35). Catalysed by 3-hydroxyacyl-CoA dehydrogenase: BCAL0716, BCAL0885, BCAL1979.
  Acetoacetyl-CoA <=> Acetyl-CoA. 2 Acetyl-CoA <=> CoA + Acetoacetyl-CoA (R00238, EC 2.3.1.16, 2.3.1.9). Catalysed by acetyl-CoA C-acetyltransferase: phaA (BCAL0832), phbA (BCAL1862), BCAL1977, BCAM1623, BCAM1629, bktB (BCAS0608), BCAS0737; acetyl-CoA acyltransferase: BCAL1977, BCAM1623, BCAM1629, BCAL0886.
  Acetoacetyl-CoA <=> (R)-3-Hydroxybutanoyl-CoA. (R)-3-Hydroxybutanoyl-CoA + NADP+ <=> Acetoacetyl-CoA + NADPH + H+ (R01977, EC 1.1.1.36). Catalysed by acetoacetyl-CoA reductase: phbB (BCAL0833), phbB (BCAL1861), phbB (BCAM0296).
  Oxaloacetate + Acetyl-CoA <=> Citrate. Citrate + CoA <=> Acetyl-CoA + H2O + Oxaloacetate (R00351, EC 2.3.3.1, 2.3.3.5). Catalysed by citrate synthase: BCAL2746, gltA (BCAM0972); 2-methylcitrate synthase: prpC.
  Isocitrate <=> Oxalosuccinate. Isocitrate + NADP+ <=> Oxalosuccinate + NADPH + H+ (R01899, EC 1.1.1.42). Catalysed by isocitrate dehydrogenase: BCAL2735, BCAL2736.
  Oxalosuccinate <=> 2-Oxoglutarate. Oxalosuccinate <=> 2-Oxoglutarate + CO2 (R00268, EC 1.1.1.42). Catalysed by isocitrate dehydrogenase: BCAL2735, BCAL2736.
  2-Oxoglutarate <=> L-Glutamate. L-Glutamate + NADP+ + H2O <=> 2-Oxoglutarate + Ammonia + NADPH + H+ (R00248, EC 1.4.1.13, 1.4.1.3). Catalysed by glutamate dehydrogenase (NAD(P)+): BCAL3359; glutamate synthase (NADPH) large chain: glt1 (BCAL0289); glutamate synthase (NADPH) small chain: glt2 (BCAL0290).
  5-Oxopentanoate <=> Glutarate. 5-Oxopentanoate + NAD+ + H2O <=> Glutarate + NADH + H+ (R02401, EC 1.2.1.20). Catalysed by succinate-semialdehyde dehydrogenase / glutarate-semialdehyde dehydrogenase: BCAM1542, gabD (BCAM2562), gabD (BCAS0381).
